GCF_001421785 (apachecolab/GEM-Generation-Pipeline): Redox Metabolism
Organism: an organism or community that the file does not name
3 reactions and 2 genes.
The model file names no subsystems; reactions are grouped by the subsystem or pathway that their identifiers have in BiGG, VMH, KEGG or MetaCyc, so a group may be only a fragment of its pathway.

1. Aldehyde dehydrogenase  formaldehyde  NAD (ALDD1), EC 1.2.1.46
   Formaldehyde + H2O + Nicotinamide adenine dinucleotide -> Formate + 2 H+ + Nicotinamide adenine dinucleotide - reduced  (cytosol)
   Genes: WP_056422388.1

2. CMCBTFL
   Carboxymycobactin T (R=8 carbon, final carbon is carboxyl group) [cytosol] + Iron (Fe3+) [extracellular space] -> Iron(III) chelated carboxymycobactin T (R=8 carbon, final carbon is carboxyl group) [cytosol]
   Genes: WP_056427488.1

3. CMCBTFU
   Iron(III) chelated carboxymycobactin T (R=8 carbon, final carbon is carboxyl group) -> Carboxymycobactin T (R=8 carbon, final carbon is carboxyl group) + Iron (Fe3+) + H+  (cytosol)
   Genes: WP_056427488.1

Genes: WP_056422388.1, WP_056427488.1